One subsystem of AGORA2 Escherichia coli P0299438 6, a genome-scale metabolic model of Escherichia coli P0299438 6, version 2.01: 6 reactions and 4 genes.

1. L-ascorbate 6-phosphate lactonase, EC 3.1.1.-
   L-ascorbate-6-phosphate + H2O → 3-keto-L-gulonate-6-phosphate + H+  (cytosol)
   Genes: ECP02994386_RS23470

2. galactarate dehydratase, EC 4.2.1.42
   D-Galactarate → 5-Dehydro-4-deoxy-D-glucarate + H2O  (cytosol)
   Genes: ECP02994386_RS17740

3. 5-dehydro-4-deoxyglucarate aldolase, EC 4.1.2.20
   5-Dehydro-4-deoxy-D-glucarate → 2-Hydroxy-3-oxopropanoate + Pyruvate  (cytosol)
   Genes: ECP02994386_RS17730

4. 2-dehydro-3-deoxyglucarate aldolase (EC 4.1.2.20)
   2-Hydroxy-3-oxopropanoate + Pyruvate ⇌ 2-Dehydro-3-deoxy-D-glucarate  (cytosol)
   Genes: ECP02994386_RS17730

5. glucarate dehydratase, EC 4.2.1.40
   D-glucarate(2-) → 5-Dehydro-4-deoxy-D-glucarate + H2O  (cytosol)
   Genes: ECP02994386_RS15280

6. D-glucarate hydro-lyase, EC 4.2.1.40
   D-glucarate(2-) → 2-Dehydro-3-deoxy-D-glucarate + H2O  (cytosol)
   Genes: ECP02994386_RS15280

Genes: ECP02994386_RS17730, ECP02994386_RS23470, ECP02994386_RS17740, ECP02994386_RS15280

Subsystem: Ascorbate and aldarate metabolism